Pathway: Metabolic pathways - Flavobacterium sp. CLA17 (part 2 of 3)
KEGG pathway flav01100
Organism: Flavobacterium sp. CLA17 (Prokaryotes > Bacteria > Bacteroidota > Flavobacterium)
Projected from a reference pathway through KEGG orthologs, so not all of it need apply to this organism.
Only part of this genome's gene assignments is listed here.

Pentose phosphate pathway (Pentose phosphate cycle) (module M00004, partly present):
Step 8: D-Erythrose 4-phosphate + D-Xylulose 5-phosphate <=> D-Fructose 6-phosphate + D-Glyceraldehyde 3-phosphate. Reaction R01067 (HAV12_005515), as in step 1 of module M00007.
Step 9: D-Fructose 6-phosphate <=> alpha-D-Glucose 6-phosphate. alpha-D-Glucose 6-phosphate <=> D-Fructose 6-phosphate (R13199, EC 5.3.1.9). Catalysed by glucose-6-phosphate isomerase: pgi (HAV12_002110).
Step 10: alpha-D-Glucose 6-phosphate <=> beta-D-Glucose 6-phosphate (R02739, EC 5.3.1.9). Catalysed by glucose-6-phosphate isomerase: pgi.

Glycolysis (Embden-Meyerhof pathway), glucose => pyruvate (module M00001, partly present):
Step 1: alpha-D-Glucose <=> alpha-D-Glucose 6-phosphate. Reaction R01786 or R02189 or R09085.
Step 2: alpha-D-Glucose 6-phosphate <=> D-Fructose 6-phosphate. Reaction R13199 (pgi), as in step 9 of module M00004.
Step 3: D-Fructose 6-phosphate <=> D-Fructose 1,6-bisphosphate. ATP + D-Fructose 6-phosphate <=> ADP + D-Fructose 1,6-bisphosphate (R00756, EC 2.7.1.11). Catalysed by 6-phosphofructokinase 1: pfkA (HAV12_007930).
Step 4: D-Fructose 1,6-bisphosphate <=> Glycerone phosphate + D-Glyceraldehyde 3-phosphate. Reaction R01068 (fbaA), as in step 7 of module M00003.
Step 5: Glycerone phosphate <=> D-Glyceraldehyde 3-phosphate. Reaction R01015.
Step 6: D-Glyceraldehyde 3-phosphate <=> 3-Phospho-D-glyceroyl phosphate. Reaction R01061 (HAV12_005675), as in step 5 of module M00003.
Step 7: 3-Phospho-D-glyceroyl phosphate <=> 3-Phospho-D-glycerate. Reaction R01512.
Step 8: 3-Phospho-D-glycerate <=> 2-Phospho-D-glycerate. Reaction R01518 (HAV12_020060), as in step 3 of module M00003.
Step 9: 2-Phospho-D-glycerate <=> Phosphoenolpyruvate. Reaction R00658 (eno), as in step 2 of module M00003.
Step 10: Phosphoenolpyruvate <=> Pyruvate. ATP + Pyruvate <=> ADP + Phosphoenolpyruvate (R00200, EC 2.7.1.40). Catalysed by pyruvate kinase: pyk (HAV12_000250).

Menaquinone biosynthesis, chorismate (+ polyprenyl-PP) => menaquinol (module M00116, partly present):
Step 1: Chorismate <=> Isochorismate. Reaction R01717.
Step 2: Isochorismate <=> 2-Succinyl-5-enolpyruvyl-6-hydroxy-3-cyclohexene-1-carboxylate. Isochorismate + 2-Oxoglutarate <=> 2-Succinyl-5-enolpyruvyl-6-hydroxy-3-cyclohexene-1-carboxylate + CO2 (R08165, EC 2.2.1.9). Catalysed by 2-succinyl-5-enolpyruvyl-6-hydroxy-3-cyclohexene-1-carboxylate synthase: menD (HAV12_011745).
Step 3: 2-Succinyl-5-enolpyruvyl-6-hydroxy-3-cyclohexene-1-carboxylate <=> (1R,6R)-6-Hydroxy-2-succinylcyclohexa-2,4-diene-1-carboxylate. Reaction R08166.
Step 4: (1R,6R)-6-Hydroxy-2-succinylcyclohexa-2,4-diene-1-carboxylate <=> 2-Succinylbenzoate. Reaction R04031.
Step 5: 2-Succinylbenzoate <=> 2-Succinylbenzoyl-CoA. Reaction R04030.
Step 6: 2-Succinylbenzoyl-CoA <=> 1,4-Dihydroxy-2-naphthoyl-CoA. 2-Succinylbenzoyl-CoA <=> 1,4-Dihydroxy-2-naphthoyl-CoA + H2O (R07263, EC 4.1.3.36). Catalysed by naphthoate synthase: HAV12_011755.
Step 7: 1,4-Dihydroxy-2-naphthoyl-CoA <=> 1,4-Dihydroxy-2-naphthoate. 1,4-Dihydroxy-2-naphthoyl-CoA + H2O <=> 1,4-Dihydroxy-2-naphthoate + CoA (R07262, EC 3.1.2.28). Catalysed by 1,4-dihydroxy-2-naphthoyl-CoA hydrolase: HAV12_007270.
Step 8: 1,4-Dihydroxy-2-naphthoate + all-trans-Polyprenyl diphosphate <=> Demethylmenaquinol. all-trans-Polyprenyl diphosphate + 1,4-Dihydroxy-2-naphthoate <=> Demethylmenaquinol + Diphosphate + CO2 (R10757, EC 2.5.1.74). Catalysed by 1,4-dihydroxy-2-naphthoate polyprenyltransferase: menA (HAV12_011760).
Step 9: Demethylmenaquinol <=> Menaquinol. Demethylmenaquinol + S-Adenosyl-L-methionine <=> Menaquinol + S-Adenosyl-L-homocysteine (R09736, EC 2.1.1.163). Catalysed by demethylmenaquinone methyltransferase / 2-methoxy-6-polyprenyl-1,4-benzoquinol methylase: ubiE (HAV12_021605).

Guanine ribonucleotide biosynthesis, IMP => GDP,GTP (module M00050, partly present):
Step 1: IMP <=> Xanthosine 5'-phosphate. IMP + NAD+ + H2O <=> Xanthosine 5'-phosphate + NADH + H+ (R01130, EC 1.1.1.205). Catalysed by IMP dehydrogenase: guaB (HAV12_017735).
Step 2: Xanthosine 5'-phosphate <=> GMP. ATP + Xanthosine 5'-phosphate + Ammonia <=> AMP + Diphosphate + GMP (R01230, EC 6.3.5.2). Catalysed by GMP synthase (glutamine-hydrolysing): guaA (HAV12_017015). Alternatively: ATP + Xanthosine 5'-phosphate + L-Glutamine + H2O <=> AMP + Diphosphate + GMP + L-Glutamate (R01231, EC 6.3.5.2). Catalysed by GMP synthase (glutamine-hydrolysing): guaA.
Step 3: GMP <=> GDP. ATP + GMP <=> ADP + GDP (R00332, EC 2.7.4.8). Catalysed by guanylate kinase: gmk (HAV12_002075).
Step 4: GDP <=> GTP. Reaction R00330.

UDP-MurNAc biosynthesis, Fru-6P => UDP-MurNAc (module M00995, partly present):
Step 1: D-Fructose 6-phosphate <=> D-Glucosamine 6-phosphate. L-Glutamine + D-Fructose 6-phosphate <=> L-Glutamate + D-Glucosamine 6-phosphate (R00768, EC 2.6.1.16). Catalysed by glutamine---fructose-6-phosphate transaminase (isomerizing): glmS (HAV12_001725).
Step 2: D-Glucosamine 6-phosphate <=> alpha-D-Glucosamine 1-phosphate. Reaction R02060.
Step 3: alpha-D-Glucosamine 1-phosphate <=> N-Acetyl-alpha-D-glucosamine 1-phosphate. Reaction R05332.
Step 4: N-Acetyl-alpha-D-glucosamine 1-phosphate <=> UDP-N-acetyl-alpha-D-glucosamine. Reaction R00416.
Step 5: UDP-N-acetyl-alpha-D-glucosamine <=> UDP-N-acetyl-3-(1-carboxyvinyl)-D-glucosamine. Phosphoenolpyruvate + UDP-N-acetyl-alpha-D-glucosamine <=> UDP-N-acetyl-3-(1-carboxyvinyl)-D-glucosamine + Orthophosphate (R00660, EC 2.5.1.7). Catalysed by UDP-N-acetylglucosamine 1-carboxyvinyltransferase: murA (HAV12_005110).
Step 6: UDP-N-acetyl-3-(1-carboxyvinyl)-D-glucosamine <=> UDP-N-acetylmuramate. UDP-N-acetylmuramate + NAD+ <=> UDP-N-acetyl-3-(1-carboxyvinyl)-D-glucosamine + NADH + H+ (R03191, EC 1.3.1.98). Catalysed by UDP-N-acetylmuramate dehydrogenase: murB (HAV12_004800). Alternatively: UDP-N-acetylmuramate + NADP+ <=> UDP-N-acetyl-3-(1-carboxyvinyl)-D-glucosamine + NADPH + H+ (R03192, EC 1.3.1.98). Catalysed by UDP-N-acetylmuramate dehydrogenase: murB.

NAD biosynthesis, aspartate => quinolinate => NAD (module M00115, partly present):
Step 1: L-Aspartate <=> Iminoaspartate. Reaction R00481 or R07410 or R07407.
Step 2: Iminoaspartate <=> Quinolinate. Reaction R04292.
Step 3: Quinolinate <=> Nicotinate D-ribonucleotide. Nicotinate D-ribonucleotide + Diphosphate + CO2 <=> Quinolinate + 5-Phospho-alpha-D-ribose 1-diphosphate (R03348, EC 2.4.2.19). Catalysed by nicotinate-nucleotide pyrophosphorylase (carboxylating): nadC (HAV12_015585).
Step 4: Nicotinate D-ribonucleotide <=> Deamino-NAD+. ATP + Nicotinate D-ribonucleotide <=> Diphosphate + Deamino-NAD+ (R03005, EC 2.7.7.18). Catalysed by nicotinate-nucleotide adenylyltransferase: HAV12_002065.
Step 5: Deamino-NAD+ <=> NAD+. ATP + Deamino-NAD+ + Ammonia <=> AMP + Diphosphate + NAD+ (R00189, EC 6.3.1.5). Catalysed by NAD+ synthase: nadE (HAV12_019920).

Ornithine-ammonia cycle (module M00978, partly present):
Step 1: Ammonia <=> L-Glutamine. ATP + L-Glutamate + Ammonia <=> ADP + Orthophosphate + L-Glutamine (R00253, EC 6.3.1.2). Catalysed by glutamine synthetase: HAV12_017145.
Step 2: L-Glutamine <=> Carbamoyl phosphate. 2 ATP + L-Glutamine + HCO3- + H2O <=> 2 ADP + Orthophosphate + L-Glutamate + Carbamoyl phosphate (R00575, EC 6.3.5.5). Catalysed by carbamoyl-phosphate synthase large subunit: carB (HAV12_005260); carbamoyl-phosphate synthase small subunit: carA (HAV12_004050).
Step 3: Carbamoyl phosphate <=> L-Citrulline. Reaction R01398.
Step 4: L-Citrulline <=> N-(L-Arginino)succinate. Reaction R01954.
Step 5: N-(L-Arginino)succinate <=> L-Arginine. N-(L-Arginino)succinate <=> Fumarate + L-Arginine (R01086, EC 4.3.2.1). Catalysed by argininosuccinate lyase: argH (HAV12_015290).
Step 6: L-Arginine <=> CO2 + Ammonia. Reaction R13308.

Serine biosynthesis, glycerate-3P => serine (module M00020, partly present):
Step 1: 3-Phospho-D-glycerate <=> 3-Phosphonooxypyruvate. Reaction R01513.
Step 2: 3-Phosphonooxypyruvate <=> O-Phospho-L-serine. O-Phospho-L-serine + 2-Oxoglutarate <=> 3-Phosphonooxypyruvate + L-Glutamate (R04173, EC 2.6.1.52). Catalysed by phosphoserine aminotransferase: serC (HAV12_016605).
Step 3: O-Phospho-L-serine <=> L-Serine. O-Phospho-L-serine + H2O <=> L-Serine + Orthophosphate (R00582, EC 3.1.3.3). Catalysed by phosphoserine phosphatase: serB (HAV12_020350).

UDP-GalNAcA biosynthesis, UDP-GlcNAc => UDP-GalNAcA (module M01036, partly present):
Step 1: UDP-N-acetyl-alpha-D-glucosamine <=> UDP-N-acetyl-2-amino-2-deoxy-D-glucuronate. UDP-N-acetyl-alpha-D-glucosamine + 2 NAD+ + H2O <=> UDP-N-acetyl-2-amino-2-deoxy-D-glucuronate + 2 NADH + 2 H+ (R00421, EC 1.1.1.136). Catalysed by UDP-N-acetyl-D-glucosamine/UDP-N-acetyl-D-galactosamine dehydrogenase: HAV12_004120.
Step 2: UDP-N-acetyl-2-amino-2-deoxy-D-glucuronate <=> UDP-N-acetyl-D-galactosaminuronic acid. Reaction R08706.
Step 3: From the substrate of step 1: UDP-N-acetyl-alpha-D-glucosamine <=> UDP-N-acetyl-D-galactosamine. Reaction R00418.
Step 4: UDP-N-acetyl-D-galactosamine <=> UDP-N-acetyl-D-galactosaminuronic acid. UDP-N-acetyl-D-galactosamine + 2 NAD+ + H2O <=> UDP-N-acetyl-D-galactosaminuronic acid + 2 NADH + 2 H+ (R06894, EC 1.1.1.-). Catalysed by UDP-N-acetyl-D-glucosamine/UDP-N-acetyl-D-galactosamine dehydrogenase: HAV12_004120.

Further reactions:
- 3-Oxohexanoyl-CoA <=> Butanoyl-CoA + Acetyl-CoA. Acetyl-CoA + Butanoyl-CoA <=> CoA + 3-Oxohexanoyl-CoA (R01177, EC 2.3.1.9). Catalysed by acetyl-CoA C-acetyltransferase: HAV12_007675.
- Acetoacetyl-CoA <=> Acetyl-CoA. 2 Acetyl-CoA <=> CoA + Acetoacetyl-CoA (R00238, EC 2.3.1.9). Catalysed by acetyl-CoA C-acetyltransferase: HAV12_007675.
- Acetyl-CoA <=> Malonyl-CoA. ATP + Acetyl-CoA + HCO3- <=> ADP + Orthophosphate + Malonyl-CoA (R00742, EC 6.4.1.2). Catalysed by acetyl-CoA carboxylase, biotin carboxylase subunit: accC (HAV12_002515); acetyl-CoA carboxylase carboxyl transferase subunit beta: accD (HAV12_021630); acetyl-CoA carboxylase biotin carboxyl carrier protein: accB (HAV12_002510).
- (S)-Methylmalonyl-CoA <=> (R)-Methylmalonyl-CoA. (R)-Methylmalonyl-CoA <=> (S)-Methylmalonyl-CoA (R02765, EC 5.1.99.1). Catalysed by methylmalonyl-CoA/ethylmalonyl-CoA epimerase: mce (HAV12_002470).
- Malonyl-CoA + Acyl-carrier protein <=> Malonyl-[acyl-carrier protein]. Malonyl-CoA + Acyl-carrier protein <=> CoA + Malonyl-[acyl-carrier protein] (R01626, EC 2.3.1.39). Catalysed by [acyl-carrier-protein] S-malonyltransferase: fabD (HAV12_020240).
- (2S)-Ethylmalonyl-CoA <=> (2R)-Ethylmalonyl-CoA (R09979, EC 5.1.99.1). Catalysed by methylmalonyl-CoA/ethylmalonyl-CoA epimerase: mce.
- 2-Oxoglutarate <=> L-Glutamate. L-Glutamate + NADP+ + H2O <=> 2-Oxoglutarate + Ammonia + NADPH + H+ (R00248, EC 1.4.1.13, 1.4.1.4). Catalysed by glutamate dehydrogenase (NADP+): gdhA (HAV12_002240); glutamate synthase (NADPH) large chain: gltB (HAV12_017960).
- D-Erythrose 4-phosphate + Glycerone phosphate <=> Sedoheptulose 1,7-bisphosphate. Sedoheptulose 1,7-bisphosphate <=> Glycerone phosphate + D-Erythrose 4-phosphate (R01829, EC 4.1.2.13). Catalysed by fructose-bisphosphate aldolase, class II: fbaA.
- GTP <=> Formamidopyrimidine nucleoside triphosphate. GTP + H2O <=> Formamidopyrimidine nucleoside triphosphate (R00428, EC 3.5.4.16). Catalysed by GTP cyclohydrolase IA: folE (HAV12_012940), folE (HAV12_017455).
- Formamidopyrimidine nucleoside triphosphate <=> 2,5-Diaminopyrimidine nucleoside triphosphate. Formamidopyrimidine nucleoside triphosphate + H2O <=> 2,5-Diaminopyrimidine nucleoside triphosphate + Formate (R05046, EC 3.5.4.16). Catalysed by GTP cyclohydrolase IA: folE.
- 2,5-Diaminopyrimidine nucleoside triphosphate <=> 2,5-Diamino-6-(5'-triphosphoryl-3',4'-trihydroxy-2'-oxopentyl)-amino-4-oxopyrimidine (R05048, EC 3.5.4.16). Catalysed by GTP cyclohydrolase IA: folE.
- 2,5-Diamino-6-(5'-triphosphoryl-3',4'-trihydroxy-2'-oxopentyl)-amino-4-oxopyrimidine <=> 7,8-Dihydroneopterin 3'-triphosphate. 7,8-Dihydroneopterin 3'-triphosphate + H2O <=> 2,5-Diamino-6-(5'-triphosphoryl-3',4'-trihydroxy-2'-oxopentyl)-amino-4-oxopyrimidine (R04639, EC 3.5.4.16). Catalysed by GTP cyclohydrolase IA: folE.
- 7,8-Dihydroneopterin <=> 6-(Hydroxymethyl)-7,8-dihydropterin. 7,8-Dihydroneopterin <=> Glycolaldehyde + 6-(Hydroxymethyl)-7,8-dihydropterin (R03504, EC 4.1.2.25). Catalysed by 7,8-dihydroneopterin aldolase/epimerase/oxygenase: folB (HAV12_000975).
- 6-(Hydroxymethyl)-7,8-dihydropterin <=> Dihydropteroate. 6-(Hydroxymethyl)-7,8-dihydropterin + 4-Aminobenzoate <=> Dihydropteroate + H2O (R03066, EC 2.5.1.15). Catalysed by dihydropteroate synthase: folP (HAV12_015645).
- 6-Hydroxymethyl-7,8-dihydropterin diphosphate <=> Dihydropteroate. 6-Hydroxymethyl-7,8-dihydropterin diphosphate + 4-Aminobenzoate <=> Diphosphate + Dihydropteroate (R03067, EC 2.5.1.15). Catalysed by dihydropteroate synthase: folP.
- Dihydropteroate <=> Dihydrofolate. ATP + Dihydropteroate + L-Glutamate <=> ADP + Orthophosphate + Dihydrofolate (R02237, EC 6.3.2.12, 6.3.2.17). Catalysed by dihydrofolate synthase / folylpolyglutamate synthase: HAV12_003580.
- Uroporphyrinogen III <=> Precorrin 2. 2 S-Adenosyl-L-methionine + Uroporphyrinogen III <=> 2 S-Adenosyl-L-homocysteine + Precorrin 2 (R03194, EC 2.1.1.107). Catalysed by uroporphyrin-III C-methyltransferase: cobA (HAV12_007545), cobA (HAV12_021405).
- 15-cis-Phytoene <=> all-trans-Phytofluene. 15-cis-Phytoene + Acceptor <=> all-trans-Phytofluene + Reduced acceptor (R09692, EC 1.3.99.28, 1.3.99.29, 1.3.99.31). Catalysed by phytoene desaturase: crtI (HAV12_005455).
- all-trans-Phytofluene <=> all-trans-zeta-Carotene. all-trans-Phytofluene + Acceptor <=> all-trans-zeta-Carotene + Reduced acceptor (R04787, EC 1.3.99.28, 1.3.99.29, 1.3.99.31). Catalysed by phytoene desaturase: crtI.
- all-trans-zeta-Carotene <=> all-trans-Neurosporene. all-trans-zeta-Carotene + Reduced acceptor + Oxygen <=> all-trans-Neurosporene + 2 H2O + Acceptor (R04798, EC 1.3.99.26, 1.3.99.28, 1.3.99.31). Catalysed by phytoene desaturase: crtI.
- all-trans-Neurosporene <=> Lycopene. all-trans-Neurosporene + Reduced acceptor + Oxygen <=> Lycopene + Acceptor + 2 H2O (R04800, EC 1.3.99.26, 1.3.99.31). Catalysed by phytoene desaturase: crtI.
- Isopentenyl diphosphate <=> Dimethylallyl diphosphate (R01123, EC 5.3.3.2). Catalysed by isopentenyl-diphosphate Delta-isomerase: idi (HAV12_004505).
- UDP-N-acetyl-alpha-D-glucosamine <=> UDP-3-O-(3-hydroxytetradecanoyl)-N-acetylglucosamine. (3R)-3-Hydroxytetradecanoyl-[acyl-carrier protein] + UDP-N-acetyl-alpha-D-glucosamine <=> Acyl-carrier protein + UDP-3-O-(3-hydroxytetradecanoyl)-N-acetylglucosamine (R04567, EC 2.3.1.129). Catalysed by UDP-N-acetylglucosamine acyltransferase: lpxA (HAV12_012460).
- UDP-2,3-bis(3-hydroxytetradecanoyl)glucosamine + Lipid X <=> Lipid A disaccharide. UDP-2,3-bis(3-hydroxytetradecanoyl)glucosamine + Lipid X <=> UDP + Lipid A disaccharide (R04606, EC 2.4.1.182). Catalysed by lipid-A-disaccharide synthase: lpxB (HAV12_021800).
- Lipid A disaccharide <=> 2,3,2'3'-Tetrakis(3-hydroxytetradecanoyl)-D-glucosaminyl-1,6-beta-D-glucosamine 1,4'-bisphosphate. ATP + Lipid A disaccharide <=> ADP + 2,3,2'3'-Tetrakis(3-hydroxytetradecanoyl)-D-glucosaminyl-1,6-beta-D-glucosamine 1,4'-bisphosphate (R04657, EC 2.7.1.130). Catalysed by tetraacyldisaccharide 4'-kinase: lpxK (HAV12_004750).
- KDO2-lipid IVA <=> Lauroyl-KDO2-lipid IV(A). Dodecanoyl-[acyl-carrier protein] + KDO2-lipid IVA <=> Lauroyl-KDO2-lipid IV(A) + Acyl-carrier protein (R05146, EC 2.3.1.241). Catalysed by Kdo2-lipid IVA lauroyltransferase/acyltransferase: HAV12_008450.
- Malonyl-[acp] methyl ester <=> 3-Ketoglutaryl-[acp] methyl ester. Malonyl-[acp] methyl ester + Malonyl-[acyl-carrier protein] <=> 3-Ketoglutaryl-[acp] methyl ester + CO2 + Acyl-carrier protein (R10115, EC 2.3.1.179). Catalysed by 3-oxoacyl-[acyl-carrier-protein] synthase II: fabF.
- 3-Ketoglutaryl-[acp] methyl ester <=> 3-Hydroxyglutaryl-[acp] methyl ester. 3-Ketoglutaryl-[acp] methyl ester + NADPH + H+ <=> 3-Hydroxyglutaryl-[acp] methyl ester + NADP+ (R10116, EC 1.1.1.100). Catalysed by 3-oxoacyl-[acyl-carrier protein] reductase: fabG.
- Glutaryl-[acp] methyl ester <=> 3-Ketopimeloyl-[acp] methyl ester. Glutaryl-[acp] methyl ester + Malonyl-[acyl-carrier protein] <=> 3-Ketopimeloyl-[acp] methyl ester + CO2 + Acyl-carrier protein (R10119, EC 2.3.1.179). Catalysed by 3-oxoacyl-[acyl-carrier-protein] synthase II: fabF.
- 3-Ketopimeloyl-[acp] methyl ester <=> 3-Hydroxypimeloyl-[acp] methyl ester. 3-Ketopimeloyl-[acp] methyl ester + NADPH + H+ <=> 3-Hydroxypimeloyl-[acp] methyl ester + NADP+ (R10120, EC 1.1.1.100). Catalysed by 3-oxoacyl-[acyl-carrier protein] reductase: fabG.
- GTP <=> 2,5-Diamino-6-(5-phospho-D-ribosylamino)pyrimidin-4(3H)-one. GTP + 4 H2O <=> Formate + 2,5-Diamino-6-(5-phospho-D-ribosylamino)pyrimidin-4(3H)-one + 2 Orthophosphate (R00425, EC 3.5.4.25). Catalysed by 3,4-dihydroxy 2-butanone 4-phosphate synthase / GTP cyclohydrolase II: ribB (HAV12_018280).
- 2,5-Diamino-6-(5-phospho-D-ribosylamino)pyrimidin-4(3H)-one <=> 5-Amino-6-(5'-phosphoribosylamino)uracil. 2,5-Diamino-6-(5-phospho-D-ribosylamino)pyrimidin-4(3H)-one + H2O <=> 5-Amino-6-(5'-phosphoribosylamino)uracil + Ammonia (R03459, EC 3.5.4.26). Catalysed by diaminohydroxyphosphoribosylaminopyrimidine deaminase / 5-amino-6-(5-phosphoribosylamino)uracil reductase: ribD (HAV12_005775).
- 5-Amino-6-(5'-phosphoribosylamino)uracil <=> 5-Amino-6-(5'-phospho-D-ribitylamino)uracil. 5-Amino-6-(5'-phospho-D-ribitylamino)uracil + NADP+ <=> 5-Amino-6-(5'-phosphoribosylamino)uracil + NADPH + H+ (R03458, EC 1.1.1.193). Catalysed by diaminohydroxyphosphoribosylaminopyrimidine deaminase / 5-amino-6-(5-phosphoribosylamino)uracil reductase: ribD.
- D-Ribulose 5-phosphate <=> L-3,4-Dihydroxybutan-2-one 4-phosphate. D-Ribulose 5-phosphate <=> L-3,4-Dihydroxybutan-2-one 4-phosphate + Formate (R07281, EC 4.1.99.12). Catalysed by 3,4-dihydroxy 2-butanone 4-phosphate synthase / GTP cyclohydrolase II: ribB.
- L-Tyrosine <=> Iminoglycine. L-Tyrosine + S-Adenosyl-L-methionine + Reduced acceptor <=> Iminoglycine + 4-Cresol + 5'-Deoxyadenosine + L-Methionine + Acceptor (R10246, EC 4.1.99.19). Catalysed by 2-iminoacetate synthase: thiH (HAV12_020950).
- Aminoimidazole ribotide <=> 4-Amino-2-methyl-5-(phosphooxymethyl)pyrimidine. Aminoimidazole ribotide + S-Adenosyl-L-methionine <=> 4-Amino-2-methyl-5-(phosphooxymethyl)pyrimidine + 5'-Deoxyadenosine + L-Methionine + Formate + CO (R03472, EC 4.1.99.17). Catalysed by phosphomethylpyrimidine synthase: thiC (HAV12_020920).
- Thiamin monophosphate <=> Thiamin diphosphate. ATP + Thiamin monophosphate <=> ADP + Thiamin diphosphate (R00617, EC 2.7.4.16). Catalysed by thiamine-monophosphate kinase: thiL (HAV12_001885).
- 2-Methoxy-6-all-trans-polyprenyl-1,4-benzoquinol <=> 5-Methoxy-2-methyl-3-(all-trans-polyprenyl)benzene-1,4-diol. S-Adenosyl-L-methionine + 2-Methoxy-6-all-trans-polyprenyl-1,4-benzoquinol <=> S-Adenosyl-L-homocysteine + 5-Methoxy-2-methyl-3-(all-trans-polyprenyl)benzene-1,4-diol (R09737, EC 2.1.1.201). Catalysed by demethylmenaquinone methyltransferase / 2-methoxy-6-polyprenyl-1,4-benzoquinol methylase: ubiE.
- L-Aspartate <=> 4-Phospho-L-aspartate. ATP + L-Aspartate <=> ADP + 4-Phospho-L-aspartate (R00480, EC 2.7.2.4). Catalysed by aspartate kinase: HAV12_003095.
- LL-2,6-Diaminoheptanedioate <=> meso-2,6-Diaminoheptanedioate (R02735, EC 5.1.1.7). Catalysed by diaminopimelate epimerase: HAV12_005685.
- meso-2,6-Diaminoheptanedioate <=> L-Lysine. meso-2,6-Diaminoheptanedioate <=> L-Lysine + CO2 (R00451, EC 4.1.1.20). Catalysed by diaminopimelate decarboxylase: lysA (HAV12_017970).
- beta-D-Glucuronoside <=> D-Glucuronate. H2O + beta-D-Glucuronoside <=> D-Glucuronate + Alcohol (R01478, EC 3.2.1.31). Catalysed by beta-glucuronidase: HAV12_007715, HAV12_009380.
- L-Homocysteine <=> L-Methionine. 5-Methyltetrahydrofolate + L-Homocysteine <=> Tetrahydrofolate + L-Methionine (R00946, EC 2.1.1.13). Catalysed by 5-methyltetrahydrofolate--homocysteine methyltransferase: metH (HAV12_021385).
- L-Homocysteine <=> L-Methionine. 5-Methyltetrahydropteroyltri-L-glutamate + L-Homocysteine <=> Tetrahydropteroyltri-L-glutamate + L-Methionine (R04405, EC 2.1.1.14). Catalysed by 5-methyltetrahydropteroyltriglutamate--homocysteine methyltransferase: metE (HAV12_021340).
- Adenosyl cobinamide <=> Adenosyl cobinamide phosphate. Adenosyl cobinamide + ATP <=> Adenosyl cobinamide phosphate + ADP (R05221, EC 2.7.1.156). Catalysed by adenosylcobinamide kinase / adenosylcobinamide-phosphate guanylyltransferase: cobU (HAV12_005330).
- Adenosyl cobinamide <=> Adenosyl cobinamide phosphate. Adenosyl cobinamide + GTP <=> Adenosyl cobinamide phosphate + GDP (R06558, EC 2.7.1.156). Catalysed by adenosylcobinamide kinase / adenosylcobinamide-phosphate guanylyltransferase: cobU.
- Adenosyl cobinamide phosphate <=> Adenosine-GDP-cobinamide. Adenosyl cobinamide phosphate + GTP <=> Adenosine-GDP-cobinamide + Diphosphate (R05222, EC 2.7.7.62). Catalysed by adenosylcobinamide kinase / adenosylcobinamide-phosphate guanylyltransferase: cobU.
- Dimethylbenzimidazole <=> N1-(5-Phospho-alpha-D-ribosyl)-5,6-dimethylbenzimidazole. Nicotinate D-ribonucleotide + Dimethylbenzimidazole <=> Nicotinate + N1-(5-Phospho-alpha-D-ribosyl)-5,6-dimethylbenzimidazole + H+ (R04148, EC 2.4.2.21). Catalysed by nicotinate-nucleotide--dimethylbenzimidazole phosphoribosyltransferase: cobT (HAV12_005325).
- N1-(5-Phospho-alpha-D-ribosyl)-5,6-dimethylbenzimidazole <=> alpha-Ribazole. N1-(5-Phospho-alpha-D-ribosyl)-5,6-dimethylbenzimidazole + H2O <=> alpha-Ribazole + Orthophosphate (R04594, EC 3.1.3.73). Catalysed by alpha-ribazole phosphatase: cobC (HAV12_005315).
- (GlcA)2 (GlcNAc)1 (S)1 <=> (GlcA)1 (GlcNAc)1 (S)1. G13040 + H2O <=> G09660 + D-Glucuronate (R07818, EC 3.2.1.31). Catalysed by beta-glucuronidase: HAV12_007715, HAV12_009380.
- 3,4-Dihydroxy-L-phenylalanine <=> 4,5-seco-Dopa. 3,4-Dihydroxy-L-phenylalanine + Oxygen <=> 4,5-seco-Dopa (R08836, EC 1.13.11.-). Catalysed by 4,5-DOPA dioxygenase extradiol: ygiD (HAV12_008365).
- Coproporphyrin III <=> Fe-coproporphyrin III. Fe-coproporphyrin III + 2 H+ <=> Coproporphyrin III + Fe2+ (R11329, EC 4.99.1.9). Catalysed by protoporphyrin/coproporphyrin ferrochelatase: hemH.
- 3-Hydroxy-L-kynurenine <=> 3-Hydroxyanthranilate. 3-Hydroxy-L-kynurenine + H2O <=> 3-Hydroxyanthranilate + L-Alanine (R02668, EC 3.7.1.3). Catalysed by kynureninase: kynU (HAV12_003245).
- (2S,3R)-3-Hydroxybutane-1,2,3-tricarboxylate <=> Succinate. (2S,3R)-3-Hydroxybutane-1,2,3-tricarboxylate <=> Pyruvate + Succinate (R00409, EC 4.1.3.30). Catalysed by isocitrate/methylisocitrate lyase: aceA.
- L-Leucine <=> 4-Methyl-2-oxopentanoate. L-Leucine + 2-Oxoglutarate <=> 4-Methyl-2-oxopentanoate + L-Glutamate (R01090, EC 2.6.1.42). Catalysed by branched-chain amino acid aminotransferase: HAV12_005065, HAV12_007060.
- 3-Methylcrotonyl-CoA <=> 3-Methylglutaconyl-CoA. ATP + 3-Methylcrotonyl-CoA + HCO3- <=> ADP + Orthophosphate + 3-Methylglutaconyl-CoA (R04138, EC 6.4.1.4). Catalysed by 3-methylcrotonyl-CoA carboxylase beta subunit: HAV12_016210.
- Oxaloacetate <=> L-Aspartate. L-Aspartate + 2-Oxoglutarate <=> Oxaloacetate + L-Glutamate (R00355, EC 2.6.1.1). Catalysed by aspartate aminotransferase: HAV12_017450, HAV12_020160.
- N-Acetyl-L-glutamate <=> N-Acetyl-L-glutamate 5-phosphate. ATP + N-Acetyl-L-glutamate <=> ADP + N-Acetyl-L-glutamate 5-phosphate (R02649, EC 2.7.2.8). Catalysed by acetylglutamate kinase: argB (HAV12_015300).
- 3-Methyl-2-oxobutanoic acid <=> 2-Dehydropantoate. 5,10-Methylenetetrahydrofolate + 3-Methyl-2-oxobutanoic acid + H2O <=> Tetrahydrofolate + 2-Dehydropantoate (R01226, EC 2.1.2.11). Catalysed by 3-methyl-2-oxobutanoate hydroxymethyltransferase: panB (HAV12_007320).
- Pantetheine 4'-phosphate <=> Dephospho-CoA. ATP + Pantetheine 4'-phosphate <=> Diphosphate + Dephospho-CoA (R03035, EC 2.7.7.3). Catalysed by pantetheine-phosphate adenylyltransferase: coaD (HAV12_015860).
- 2-Dehydro-3-deoxy-D-arabino-heptonate 7-phosphate <=> 3-Dehydroquinate. 2-Dehydro-3-deoxy-D-arabino-heptonate 7-phosphate <=> 3-Dehydroquinate + Orthophosphate (R03083, EC 4.2.3.4). Catalysed by 3-dehydroquinate synthase: aroB (HAV12_011895).
- 3-Dehydroquinate <=> 3-Dehydroshikimate. 3-Dehydroquinate <=> 3-Dehydroshikimate + H2O (R03084, EC 4.2.1.10). Catalysed by 3-dehydroquinate dehydratase II: aroQ (HAV12_005125).
- Shikimate 3-phosphate <=> 5-O-(1-Carboxyvinyl)-3-phosphoshikimate. Phosphoenolpyruvate + Shikimate 3-phosphate <=> Orthophosphate + 5-O-(1-Carboxyvinyl)-3-phosphoshikimate (R03460, EC 2.5.1.19). Catalysed by 3-phosphoshikimate 1-carboxyvinyltransferase: aroA (HAV12_003235).
- 5-O-(1-Carboxyvinyl)-3-phosphoshikimate <=> Chorismate. 5-O-(1-Carboxyvinyl)-3-phosphoshikimate <=> Chorismate + Orthophosphate (R01714, EC 4.2.3.5). Catalysed by chorismate synthase: aroC (HAV12_008005).
- Acetyl phosphate <=> Acetyl-CoA. Acetyl-CoA + Orthophosphate <=> CoA + Acetyl phosphate (R00230, EC 2.3.1.8). Catalysed by phosphate acetyltransferase: pta (HAV12_015765).
- Acetate <=> Acetyl-CoA. ATP + Acetate + CoA <=> AMP + Diphosphate + Acetyl-CoA (R00235, EC 6.2.1.1). Catalysed by acetyl-CoA synthetase: acs (HAV12_012235).
- 5,10-Methylenetetrahydrofolate <=> 5-Methyltetrahydrofolate. 5-Methyltetrahydrofolate + NAD+ <=> 5,10-Methylenetetrahydrofolate + NADH + H+ (R07168, EC 1.5.1.54). Catalysed by methylenetetrahydrofolate reductase (NADH): metF (HAV12_021375).
- 2-Oxo-3-hydroxy-4-phosphobutanoate <=> O-Phospho-4-hydroxy-L-threonine. O-Phospho-4-hydroxy-L-threonine + 2-Oxoglutarate <=> 2-Oxo-3-hydroxy-4-phosphobutanoate + L-Glutamate (R05085, EC 2.6.1.52). Catalysed by phosphoserine aminotransferase: serC.
- Pyridoxine phosphate <=> Pyridoxal phosphate. Pyridoxine phosphate + Oxygen <=> Hydrogen peroxide + Pyridoxal phosphate (R00278, EC 1.4.3.5). Catalysed by pyridoxamine 5'-phosphate oxidase: pdxH (HAV12_008220).
- IMP <=> Inosine. IMP + H2O <=> Inosine + Orthophosphate (R01126, EC 3.1.3.5). Catalysed by 5'/3'-nucleotidase: surE (HAV12_021790).
- AMP <=> Adenosine. AMP + H2O <=> Adenosine + Orthophosphate (R00183, EC 3.1.3.5). Catalysed by 5'/3'-nucleotidase: surE.
- Adenosine <=> Inosine. Adenosine + H2O <=> Inosine + Ammonia (R01560, EC 3.5.4.4). Catalysed by adenosine deaminase: HAV12_015630.
- Thiamin monophosphate <=> Thiamine. Thiamin monophosphate + H2O <=> Thiamine + Orthophosphate (R02135, EC 3.1.3.100). Catalysed by ribosome biogenesis GTPase / thiamine phosphate phosphatase: rsgA (HAV12_003205).
- UDP-N-acetyl-alpha-D-glucosamine <=> UDP-2-acetamido-2,6-dideoxy-beta-L-arabino-hexos-4-ulose. UDP-N-acetyl-alpha-D-glucosamine <=> UDP-2-acetamido-2,6-dideoxy-beta-L-arabino-hexos-4-ulose + H2O (R09697, EC 4.2.1.115). Catalysed by UDP-N-acetylglucosamine 4,6-dehydratase: pseB (HAV12_004145).
- 2-trans,6-trans-Farnesal <=> Farnesoic acid. 2-trans,6-trans-Farnesal + NAD+ + H2O <=> Farnesoic acid + NADH + H+ (R08146, EC 1.2.1.3). Catalysed by aldehyde dehydrogenase (NAD+): HAV12_007305, HAV12_012925.
- Carbamoyl phosphate <=> N-Carbamoyl-L-aspartate. Carbamoyl phosphate + L-Aspartate <=> Orthophosphate + N-Carbamoyl-L-aspartate (R01397, EC 2.1.3.2). Catalysed by aspartate carbamoyltransferase catalytic subunit: HAV12_008205.
- Orotate + 5-Phospho-alpha-D-ribose 1-diphosphate <=> Orotidine 5'-phosphate. Orotidine 5'-phosphate + Diphosphate <=> Orotate + 5-Phospho-alpha-D-ribose 1-diphosphate (R01870, EC 2.4.2.10). Catalysed by orotate phosphoribosyltransferase: HAV12_015940.
- Orotidine 5'-phosphate <=> UMP. Orotidine 5'-phosphate <=> UMP + CO2 (R00965, EC 4.1.1.23). Catalysed by orotidine-5'-phosphate decarboxylase: pyrF (HAV12_017250).
- Urocanate <=> 4-Imidazolone-5-propanoate. 4-Imidazolone-5-propanoate <=> Urocanate + H2O (R02914, EC 4.2.1.49). Catalysed by urocanate hydratase: HAV12_019055.
- D-Glucose 1-phosphate <=> ADP-glucose. ATP + D-Glucose 1-phosphate <=> Diphosphate + ADP-glucose (R00948, EC 2.7.7.27). Catalysed by glucose-1-phosphate adenylyltransferase: HAV12_011505.
- Amylose <=> Starch (R02110, EC 2.4.1.18). Catalysed by 1,4-alpha-glucan branching enzyme: glgB (HAV12_011510).
- L-Threonine <=> 2-Oxobutanoate. L-Threonine <=> 2-Oxobutanoate + Ammonia (R00996, EC 4.3.1.19). Catalysed by threonine dehydratase: ilvA (HAV12_019065).
- dUTP <=> dUMP. dUTP + H2O <=> dUMP + Diphosphate (R02100, EC 3.6.1.23). Catalysed by dUTP diphosphatase: dut (HAV12_000700).
- 2,4-Bis(acetamido)-2,4,6-trideoxy-beta-L-altropyranose <=> Pseudaminic acid. 2,4-Bis(acetamido)-2,4,6-trideoxy-beta-L-altropyranose + Phosphoenolpyruvate + H2O <=> Pseudaminic acid + Orthophosphate (R09841, EC 2.5.1.97). Catalysed by pseudaminic acid synthase: pseI (HAV12_004185).
- (2R)-3-Sulfolactate <=> 3-Sulfopyruvate. (2R)-3-Sulfolactate + NAD+ <=> 3-Sulfopyruvate + NADH + H+ (R07136, EC 1.1.1.37). Catalysed by malate dehydrogenase: mdh.
- D-Glucuronate <=> D-Fructuronate (R01482, EC 5.3.1.12). Catalysed by glucuronate isomerase: uxaC (HAV12_009225).
- L-Tyrosine <=> 3-(4-Hydroxyphenyl)pyruvate. L-Tyrosine + 2-Oxoglutarate <=> 3-(4-Hydroxyphenyl)pyruvate + L-Glutamate (R00734, EC 2.6.1.1, 2.6.1.9). Catalysed by aspartate aminotransferase: HAV12_017450, HAV12_020160; histidinol-phosphate aminotransferase: hisC.
- 3-(4-Hydroxyphenyl)pyruvate <=> Homogentisate. 3-(4-Hydroxyphenyl)pyruvate + Oxygen <=> Homogentisate + CO2 (R02521, EC 1.13.11.27). Catalysed by 4-hydroxyphenylpyruvate dioxygenase: hppD (HAV12_002130).
- 4-Fumarylacetoacetate <=> Acetoacetate + Fumarate. Acetoacetate + Fumarate <=> 4-Fumarylacetoacetate + H2O (R01364, EC 3.7.1.2). Catalysed by fumarylacetoacetase: fahA (HAV12_015230).
- O-Phospho-L-homoserine <=> L-Threonine. O-Phospho-L-homoserine + H2O <=> L-Threonine + Orthophosphate (R01466, EC 4.2.3.1). Catalysed by threonine synthase: thrC (HAV12_016080).
- D-Galacturonate <=> D-Tagaturonate (R01983, EC 5.3.1.12). Catalysed by glucuronate isomerase: uxaC.
- GTP <=> (8S)-3',8-Cyclo-7,8-dihydroguanosine 5'-triphosphate. GTP + S-Adenosyl-L-methionine + Reduced acceptor <=> (8S)-3',8-Cyclo-7,8-dihydroguanosine 5'-triphosphate + 5'-Deoxyadenosine + L-Methionine + Acceptor (R09394, EC 4.1.99.22). Catalysed by GTP 3',8-cyclase: moaA (HAV12_007570).
- L-Serine <=> Pyruvate. L-Serine <=> Pyruvate + Ammonia (R00220, EC 4.3.1.19). Catalysed by threonine dehydratase: ilvA.
- 3-Aminopropanal <=> beta-Alanine. 3-Aminopropanal + NAD+ + H2O <=> beta-Alanine + NADH + H+ (R00904, EC 1.2.1.3). Catalysed by aldehyde dehydrogenase (NAD+): HAV12_007305, HAV12_012925.
- 8-Amino-7-(carboxyamino)nonanoate <=> Dethiobiotin. 8-Amino-7-(carboxyamino)nonanoate + ATP <=> Dethiobiotin + ADP + Orthophosphate (R12934, EC 6.3.3.3). Catalysed by dethiobiotin synthetase: bioD.
- UDP-2-acetamido-2-deoxy-alpha-D-ribo-hex-3-uluronate <=> UDP-2-acetamido-3-amino-2,3-dideoxy-alpha-D-glucuronate. UDP-2-acetamido-2-deoxy-alpha-D-ribo-hex-3-uluronate + L-Glutamate <=> UDP-2-acetamido-3-amino-2,3-dideoxy-alpha-D-glucuronate + 2-Oxoglutarate (R10141, EC 2.6.1.98). Catalysed by UDP-2-acetamido-2-deoxy-ribo-hexuluronate aminotransferase: HAV12_020265.
- N6-(1,2-Dicarboxyethyl)-AMP <=> AMP. N6-(1,2-Dicarboxyethyl)-AMP <=> Fumarate + AMP (R01083, EC 4.3.2.2). Catalysed by adenylosuccinate lyase: purB.
- N4-Acetylaminobutanal <=> 4-Acetamidobutanoate. N4-Acetylaminobutanal + NAD+ + H2O <=> 4-Acetamidobutanoate + NADH + H+ (R05050, EC 1.2.1.3). Catalysed by aldehyde dehydrogenase (NAD+): HAV12_007305, HAV12_012925.
- L-Glutamate <=> L-Glutamyl 5-phosphate. ATP + L-Glutamate <=> ADP + L-Glutamyl 5-phosphate (R00239, EC 2.7.2.11). Catalysed by glutamate 5-kinase: proB (HAV12_015315).
- Adenylyl sulfate <=> 3'-Phosphoadenylyl sulfate. ATP + Adenylyl sulfate <=> ADP + 3'-Phosphoadenylyl sulfate (R00509, EC 2.7.1.25). Catalysed by adenylylsulfate kinase: cysC (HAV12_005970).
- 2,5-Dioxopentanoate <=> 2-Oxoglutarate. 2,5-Dioxopentanoate + NADP+ + H2O <=> 2-Oxoglutarate + NADPH + H+ (R00264, EC 1.2.1.3). Catalysed by aldehyde dehydrogenase (NAD+): HAV12_007305, HAV12_012925.
- GMP <=> Guanosine. GMP + H2O <=> Guanosine + Orthophosphate (R01227, EC 3.1.3.5). Catalysed by 5'/3'-nucleotidase: surE.
- Phenylpyruvate <=> L-Phenylalanine. L-Phenylalanine + 2-Oxoglutarate <=> Phenylpyruvate + L-Glutamate (R00694, EC 2.6.1.1, 2.6.1.9). Catalysed by aspartate aminotransferase: HAV12_017450, HAV12_020160; histidinol-phosphate aminotransferase: hisC.
- L-Glutamate 5-semialdehyde <=> L-Glutamate. L-Glutamate 5-semialdehyde + NADP+ + H2O <=> L-Glutamate + NADPH + H+ (R13148, EC 1.2.1.88). Catalysed by 1-pyrroline-5-carboxylate dehydrogenase: pruA (HAV12_020100).
